One subsystem of AGORA2 Enterococcus faecium EnGen0314, a genome-scale metabolic model of Enterococcus faecium EnGen0314, version 2.01: 11 reactions and 13 genes.

reaction | equation | compartment | EC | gene rule | PMID
UDP-apiose:apigenin 7-O-beta-D-glucoside 2-O-beta-D-apiofuranosyltransferase | Apigenin 7-O-beta-D-glucoside + UDP-apiose <-> Apigenin 7-O-[beta-D-apiosyl-(1->2)-beta-D-glucoside] + H+ + UDP | cytosol | - | UKE_RS05020 | -
arabinotriose arabinosidase | Arabinotriose + 2 H2O -> 3 L-arabinose | extracellular space | 3.2.1.55 | UKE_RS18315 or E6A31_RS10690 [WP_002287289.1] or arfA [WP_002287297.1] or UKE_RS18290 | -
Digalacturonate hydrolase | Digalacturonate + H2O <-> 2 D-Galacturonate | cytosol | - | UKE_RS05775 or WP_002296775.1 | -
a-galactosidase (melibiose) | H2O + Melibiose -> D-Galactose + D-glucose | cytosol | 3.2.1.22 | UKE_RS12320 or E6A31_RS07485 [WP_002296412.1] | -
a-galactosidase (stachyose) | H2O + Stachyose <-> D-Galactose + Raffinose | cytosol | 3.2.1.22 | E6A31_RS07485 [WP_002296412.1] or UKE_RS12320 | -
Raffinose galactohydrolase | H2O + Raffinose -> D-Galactose + Sucrose | cytosol | 3.2.1.22 | UKE_RS12320 or E6A31_RS07485 [WP_002296412.1] | -
sucrose hydrolyzing enzyme | H2O + Sucrose -> D-Fructose + D-glucose | cytosol | 3.2.1.26 | UKE_RS07760 or E6A31_RS12080 [WP_002285985.1] | -
Beta-2-1 fructan degradation, extracellular | 2 H2O + Kestose (2 fru, 1 glc inulin-type fructo-oligosaccharide) -> 2 D-Fructose + D-glucose | extracellular space | 3.2.1.65 | - | -
Beta-2-1 fructan degradation, extracellular | 4 H2O + Kestopentaose (4 fru, 1 glc inulin-type fructo-oligosaccharide) -> 4 D-Fructose + D-glucose | extracellular space | 3.2.1.65 | - | -
Beta-2-1 fructan degradation, extracellular | 3 H2O + Kestotetraose (3 fru, 1 glc inulin-type fructo-oligosaccharide) -> 3 D-Fructose + D-glucose | extracellular space | 3.2.1.65 | - | -
Vicianin hydrolase | Benzaldehyde cyanohydrin + Vicianose <-> H2O + (R)-Vicianin | cytosol | - | UKE_RS15050 or WP_002303716.1 | -

Genes: UKE_RS05020, UKE_RS18315, E6A31_RS10690, arfA, UKE_RS18290, UKE_RS05775, WP_002296775.1, UKE_RS12320, E6A31_RS07485, UKE_RS07760, E6A31_RS12080, UKE_RS15050, WP_002303716.1

Subsystem: Plant polysaccharide degradation